Nitrogen cycle - Methanoculleus chikugoensis
KEGG pathway mchk01310
Organism: Methanoculleus chikugoensis (Prokaryotes > Archaea > Methanobacteriota > Methanoculleus)
The steps and any description are KEGG's general ones. This genome's genes are matched to them by orthology.
Only part of this genome's gene assignments is listed here.
Class: Pathway map

This map is essentially the same as map00910 Nitrogen metabolism, but an emphasis here is how chemical compounds are transformed as a biogeochemical cycle and how different microorganisms are involved in specific transformation processes represented by KEGG module M numbers. They include: nitrogen fixation of converting atmospheric nitrogen to ammonia by diazotrophs, such as Rhizobium and Klebsiella, nitrification or oxidation of ammonia to nitrite and nitrate by denitrifying bacteria, such as Nitrosospira, denitrification or reduction of nitrate ultimately to molecular nitrogen by denitrifying bacteria, such as Pseudomonas, dissimilatory nitrate reduction from nitrate to ammonia by many bacteria including Enterobacteria, and annamox or anaerobic ammonium oxidation for conversion of nitrite and ammonium ion directly to molecular nitrogen by certain Planctomycetota. In the nitrogen cycle, eukaryotes are involved only in the energy-consuming assimilatory nitrate reduction. More details of organism groups responsible for each transformation step can be viewed from Taxonomy mapping.

Reactions
- Nitrogen => Ammonia. 16 ATP + Nitrogen + 8 Reduced ferredoxin + 8 H+ + 16 H2O <=> 16 Orthophosphate + 16 ADP + 8 Oxidized ferredoxin + 2 Ammonia + Hydrogen (R05185, EC 1.18.6.1). Catalysed by nitrogenase iron protein NifH: nifH (MchiMG62_22390).
